Pathway: Nucleotide metabolism - Virgibacillus salidurans
KEGG pathway vik01232
Organism: Virgibacillus salidurans (Prokaryotes > Bacteria > Bacilli > Virgibacillus)
Derived from the reference map by orthology, which does not show that the pathway is active here.
Class: Pathway map

Deoxyribonucleotide biosynthesis, ADP/GDP/CDP/UDP => dATP/dGTP/dCTP/dUTP (module M00053, complete in this genome):
(1) ADP => dADP. dADP + Thioredoxin disulfide + H2O <=> Thioredoxin + ADP (R02017, EC 1.17.4.1). Catalysed by ribonucleoside-diphosphate reductase alpha chain: KFZ58_17930; ribonucleoside-diphosphate reductase beta chain: KFZ58_17920.
(2) dADP <=> dATP. ATP + dADP <=> ADP + dATP (R01137, EC 2.7.4.6). Catalysed by nucleoside-diphosphate kinase: ndk (KFZ58_09710).
(3) New starting compound: GDP => dGDP. dGDP + Thioredoxin disulfide + H2O <=> GDP + Thioredoxin (R02019, EC 1.17.4.1). Catalysed by ribonucleoside-diphosphate reductase alpha chain: KFZ58_17930; ribonucleoside-diphosphate reductase beta chain: KFZ58_17920.
(4) dGDP <=> dGTP. ATP + dGDP <=> ADP + dGTP (R01857, EC 2.7.4.6). Catalysed by nucleoside-diphosphate kinase: ndk.
(5) New starting compound: CDP => dCDP. dCDP + Thioredoxin disulfide + H2O <=> Thioredoxin + CDP (R02024, EC 1.17.4.1). Catalysed by ribonucleoside-diphosphate reductase alpha chain: KFZ58_17930; ribonucleoside-diphosphate reductase beta chain: KFZ58_17920.
(6) dCDP <=> dCTP. ATP + dCDP <=> ADP + dCTP (R02326, EC 2.7.4.6). Catalysed by nucleoside-diphosphate kinase: ndk.
(7) New starting compound: UDP <=> dUDP. dUDP + Thioredoxin disulfide + H2O <=> Thioredoxin + UDP (R02018, EC 1.17.4.1). Catalysed by ribonucleoside-diphosphate reductase alpha chain: KFZ58_17930; ribonucleoside-diphosphate reductase beta chain: KFZ58_17920.
(8) dUDP <=> dUTP. ATP + dUDP <=> ADP + dUTP (R02331, EC 2.7.4.6). Catalysed by nucleoside-diphosphate kinase: ndk.

Guanine ribonucleotide biosynthesis, IMP => GDP,GTP (module M00050, complete in this genome):
(1) IMP => Xanthosine 5'-phosphate. IMP + NAD+ + H2O <=> Xanthosine 5'-phosphate + NADH + H+ (R01130, EC 1.1.1.205). Catalysed by IMP dehydrogenase: guaB (KFZ58_00050).
(2) Xanthosine 5'-phosphate => GMP. ATP + Xanthosine 5'-phosphate + Ammonia <=> AMP + Diphosphate + GMP (R01230, EC 6.3.5.2). Catalysed by GMP synthase (glutamine-hydrolysing): guaA (KFZ58_04725). Alternatively: ATP + Xanthosine 5'-phosphate + L-Glutamine + H2O <=> AMP + Diphosphate + GMP + L-Glutamate (R01231, EC 6.3.5.2). Catalysed by GMP synthase (glutamine-hydrolysing): guaA.
(3) GMP <=> GDP. ATP + GMP <=> ADP + GDP (R00332, EC 2.7.4.8). Catalysed by guanylate kinase: gmk (KFZ58_08570).
(4) GDP <=> GTP. ATP + GDP <=> ADP + GTP (R00330, EC 2.7.4.6). Catalysed by nucleoside-diphosphate kinase: ndk.

Pyrimidine ribonucleotide biosynthesis, UMP => UDP/UTP,CDP/CTP (module M00052, complete in this genome):
(1) UMP <=> UDP. ATP + UMP <=> ADP + UDP (R00158, EC 2.7.4.22). Catalysed by uridylate kinase: pyrH (KFZ58_08965).
(2) UDP <=> UTP. ATP + UDP <=> ADP + UTP (R00156, EC 2.7.4.6). Catalysed by nucleoside-diphosphate kinase: ndk.
(3) UTP => CTP. ATP + UTP + Ammonia <=> ADP + Orthophosphate + CTP (R00571, EC 6.3.4.2). Catalysed by CTP synthase: KFZ58_16820. Alternatively: ATP + UTP + L-Glutamine + H2O <=> ADP + Orthophosphate + CTP + L-Glutamate (R00573, EC 6.3.4.2). Catalysed by CTP synthase: KFZ58_16820.
(4) CTP <=> CDP. ATP + CDP <=> ADP + CTP (R00570, EC 2.7.4.6). Catalysed by nucleoside-diphosphate kinase: ndk.

Adenine ribonucleotide biosynthesis, IMP => ADP,ATP (module M00049, complete in this genome):
(1) IMP => N6-(1,2-Dicarboxyethyl)-AMP. GTP + IMP + L-Aspartate <=> GDP + Orthophosphate + N6-(1,2-Dicarboxyethyl)-AMP (R01135, EC 6.3.4.4). Catalysed by adenylosuccinate synthase: KFZ58_18895.
(2) N6-(1,2-Dicarboxyethyl)-AMP => AMP. N6-(1,2-Dicarboxyethyl)-AMP <=> Fumarate + AMP (R01083, EC 4.3.2.2). Catalysed by adenylosuccinate lyase: purB (KFZ58_04835).
(3) AMP <=> ADP. ATP + AMP <=> 2 ADP (R00127, EC 2.7.4.3). Catalysed by adenylate kinase: KFZ58_00920.
(4) ADP <=> ATP. ATP + NDP <=> ADP + Nucleoside triphosphate (R00331, EC 2.7.4.6). Catalysed by nucleoside-diphosphate kinase: ndk.

Pyrimidine deoxyribonucleotide biosynthesis, UDP => dTTP (module M00938, partly present):
(1) UDP <=> dUDP. Reaction R02018 (KFZ58_17930, KFZ58_17920), as in step 7 of module M00053.
(2) dUDP <=> dUTP. Reaction R02331 (ndk), as in step 8 of module M00053.
(3) dUTP => dUMP. Reaction R02100. No gene is listed for this step.
(4) dUMP => dTMP. dUMP + 5,10-Methylenetetrahydrofolate <=> Dihydrofolate + dTMP (R02101, EC 2.1.1.45). Catalysed by thymidylate synthase: KFZ58_09485.
(5) dTMP => dTDP. ATP + dTMP <=> ADP + dTDP (R02094, EC 2.7.4.9). Catalysed by dTMP kinase: KFZ58_00265.
(6) dTDP <=> dTTP. ATP + dTDP <=> ADP + dTTP (R02093, EC 2.7.4.6). Catalysed by nucleoside-diphosphate kinase: ndk.

Guanine ribonucleotide degradation, GMP => Urate (module M00959, partly present):
(1) GMP => Guanosine. Reaction R01227. No gene is listed for this step.
(2) Guanosine <=> Guanine. Guanosine + Orthophosphate <=> Guanine + alpha-D-Ribose 1-phosphate (R02147, EC 2.4.2.1). Catalysed by purine-nucleoside phosphorylase: KFZ58_09960; purine-nucleoside phosphorylase: deoD (KFZ58_12130); purine-nucleoside/S-methyl-5'-thioadenosine phosphorylase / adenosine deaminase: pgeF (KFZ58_08430).
(3) Guanine => Xanthine. Guanine + H2O <=> Xanthine + Ammonia (R01676, EC 3.5.4.3). Catalysed by guanine deaminase: KFZ58_01985.
(4) Xanthine => Urate. Reaction R02103 or R02107. No gene is listed for this step.

Further reactions:
- Adenosine => Inosine. Adenosine + H2O <=> Inosine + Ammonia (R01560, EC 3.5.4.4). Catalysed by purine-nucleoside/S-methyl-5'-thioadenosine phosphorylase / adenosine deaminase: pgeF.
- Inosine <=> Hypoxanthine. Inosine + Orthophosphate <=> Hypoxanthine + alpha-D-Ribose 1-phosphate (R01863, EC 2.4.2.1). Catalysed by purine-nucleoside phosphorylase: KFZ58_09960; purine-nucleoside phosphorylase: deoD; purine-nucleoside/S-methyl-5'-thioadenosine phosphorylase / adenosine deaminase: pgeF.
- Adenine <=> AMP. AMP + Diphosphate <=> Adenine + 5-Phospho-alpha-D-ribose 1-diphosphate (R00190, EC 2.4.2.7). Catalysed by adenine phosphoribosyltransferase: KFZ58_10935.
- Adenine => Hypoxanthine. Adenine + H2O <=> Hypoxanthine + Ammonia (R01244, EC 3.5.4.2). Catalysed by adenine deaminase: KFZ58_04890.
- Hypoxanthine => IMP. IMP + Diphosphate <=> Hypoxanthine + 5-Phospho-alpha-D-ribose 1-diphosphate (R01132, EC 2.4.2.8). Catalysed by hypoxanthine phosphoribosyltransferase: hpt (KFZ58_00530).
- GMP => IMP. IMP + Ammonia + NADP+ <=> GMP + NADPH + H+ (R01134, EC 1.7.1.7). Catalysed by GMP reductase: guaC (KFZ58_11605).
- Deoxyguanosine => dGMP. ATP + Deoxyguanosine <=> ADP + dGMP (R01967, EC 2.7.1.113). Catalysed by deoxyguanosine kinase: KFZ58_00120.
- Deoxyguanosine <=> Guanine. Deoxyguanosine + Orthophosphate <=> Guanine + 2-Deoxy-D-ribose 1-phosphate (R01969, EC 2.4.2.1). Catalysed by purine-nucleoside phosphorylase: KFZ58_09960; purine-nucleoside phosphorylase: deoD.
- Guanine => GMP. GMP + Diphosphate <=> Guanine + 5-Phospho-alpha-D-ribose 1-diphosphate (R01229, EC 2.4.2.22, 2.4.2.8). Catalysed by hypoxanthine phosphoribosyltransferase: hpt; xanthine phosphoribosyltransferase: KFZ58_11600.
- dGMP <=> dGDP. ATP + dGMP <=> ADP + dGDP (R02090, EC 2.7.4.8). Catalysed by guanylate kinase: gmk.
- Cytosine => Uracil. Cytosine + H2O <=> Uracil + Ammonia (R00974, EC 3.5.4.1). Catalysed by cytosine/creatinine deaminase: codA (KFZ58_14890), KFZ58_18710.
- Uracil => UMP. UMP + Diphosphate <=> Uracil + 5-Phospho-alpha-D-ribose 1-diphosphate (R00966, EC 2.4.2.9). Catalysed by uracil phosphoribosyltransferase: upp (KFZ58_16725); pyrimidine operon attenuation protein / uracil phosphoribosyltransferase: pyrR (KFZ58_08480).
- Uridine => UMP. ATP + Uridine <=> ADP + UMP (R00964, EC 2.7.1.48). Catalysed by uridine kinase: udk (KFZ58_10820).
- Uridine => UMP. GTP + Uridine <=> GDP + UMP (R00968, EC 2.7.1.48). Catalysed by uridine kinase: udk.
- Uridine <=> Uracil. Uridine + Orthophosphate <=> Uracil + alpha-D-Ribose 1-phosphate (R01876, EC 2.4.2.2). Catalysed by pyrimidine-nucleoside phosphorylase: KFZ58_09955.
- Cytidine => CMP. ATP + Cytidine <=> ADP + CMP (R00513, EC 2.7.1.48). Catalysed by uridine kinase: udk.
- CMP <=> CDP. ATP + CMP <=> ADP + CDP (R00512, EC 2.7.4.25). Catalysed by CMP/dCMP kinase: KFZ58_09780.
- Cytidine => CMP. GTP + Cytidine <=> GDP + CMP (R00517, EC 2.7.1.48). Catalysed by uridine kinase: udk.
- Cytidine => Uridine. Cytidine + H2O <=> Uridine + Ammonia (R01878, EC 3.5.4.5). Catalysed by cytidine deaminase: KFZ58_09530.
- Cytidine <=> Cytosine. Cytidine + Orthophosphate <=> Cytosine + alpha-D-Ribose 1-phosphate (R02296, EC 2.4.2.2). Catalysed by pyrimidine-nucleoside phosphorylase: KFZ58_09955.
- dCMP => dUMP. dCMP + H2O <=> dUMP + Ammonia (R01663, EC 3.5.4.12). Catalysed by dCMP deaminase: KFZ58_10705.
- dUMP => dUDP. ATP + dUMP <=> ADP + dUDP (R02098, EC 2.7.4.9). Catalysed by dTMP kinase: KFZ58_00265.
- Deoxyuridine => dUMP. ATP + Deoxyuridine <=> ADP + dUMP (R02099, EC 2.7.1.21). Catalysed by thymidine kinase: KFZ58_16785.
- Deoxycytidine => dCMP. ATP + Deoxycytidine <=> ADP + dCMP (R01666, EC 2.7.1.74). Catalysed by deoxyadenosine/deoxycytidine kinase: KFZ58_00115.
- dCMP <=> dCDP. ATP + dCMP <=> ADP + dCDP (R01665, EC 2.7.4.25). Catalysed by CMP/dCMP kinase: KFZ58_09780.
- Deoxycytidine => Deoxyuridine. Deoxycytidine + H2O <=> Deoxyuridine + Ammonia (R02485, EC 3.5.4.5). Catalysed by cytidine deaminase: KFZ58_09530.
- Thymidine => dTMP. ATP + Thymidine <=> ADP + dTMP (R01567, EC 2.7.1.21). Catalysed by thymidine kinase: KFZ58_16785.
- Thymidine <=> Thymine. Thymidine + Orthophosphate <=> Thymine + 2-Deoxy-D-ribose 1-phosphate (R01570, EC 2.4.2.2). Catalysed by pyrimidine-nucleoside phosphorylase: KFZ58_09955.
- Adenosine <=> Adenine. Adenosine + Orthophosphate <=> Adenine + alpha-D-Ribose 1-phosphate (R01561, EC 2.4.2.1). Catalysed by purine-nucleoside phosphorylase: KFZ58_09960; purine-nucleoside phosphorylase: deoD; purine-nucleoside/S-methyl-5'-thioadenosine phosphorylase / adenosine deaminase: pgeF.
- Xanthine => Xanthosine 5'-phosphate. Xanthosine 5'-phosphate + Diphosphate <=> Xanthine + 5-Phospho-alpha-D-ribose 1-diphosphate (R02142, EC 2.4.2.22, 2.4.2.8). Catalysed by hypoxanthine phosphoribosyltransferase: hpt; xanthine phosphoribosyltransferase: KFZ58_11600.
- Xanthosine <=> Xanthine. Xanthosine + Orthophosphate <=> Xanthine + alpha-D-Ribose 1-phosphate (R02297, EC 2.4.2.1). Catalysed by purine-nucleoside phosphorylase: KFZ58_09960; purine-nucleoside phosphorylase: deoD.
- XTP => Xanthosine 5'-phosphate. XTP + H2O <=> Xanthosine 5'-phosphate + Diphosphate (R02720, EC 3.6.1.66). Catalysed by XTP/dITP diphosphohydrolase: KFZ58_11215.
- dIDP <=> dITP. ATP + dIDP <=> ADP + dITP (R03530, EC 2.7.4.6). Catalysed by nucleoside-diphosphate kinase: ndk.
- dITP => 2'-Deoxyinosine 5'-phosphate. dITP + H2O <=> 2'-Deoxyinosine 5'-phosphate + Diphosphate (R03531, EC 3.6.1.66). Catalysed by XTP/dITP diphosphohydrolase: KFZ58_11215.
- Deoxyinosine <=> Hypoxanthine. Deoxyinosine + Orthophosphate <=> Hypoxanthine + 2-Deoxy-D-ribose 1-phosphate (R02748, EC 2.4.2.1). Catalysed by purine-nucleoside phosphorylase: KFZ58_09960; purine-nucleoside phosphorylase: deoD.
- XTP => XDP. XTP + H2O <=> XDP + Orthophosphate (R12589, EC 3.6.1.73). Catalysed by inosine/xanthosine triphosphatase: KFZ58_11810.
- ITP => IDP. ITP + H2O <=> IDP + Orthophosphate (R00719, EC 3.6.1.73). Catalysed by inosine/xanthosine triphosphatase: KFZ58_11810.
- IDP <=> ITP. ATP + IDP <=> ADP + ITP (R00722, EC 2.7.4.6). Catalysed by nucleoside-diphosphate kinase: ndk.
- dAMP <=> dADP. ATP + dAMP <=> ADP + dADP (R01547, EC 2.7.4.3). Catalysed by adenylate kinase: KFZ58_00920.
- Deoxyadenosine => dAMP. ATP + Deoxyadenosine <=> ADP + dAMP (R02089, EC 2.7.1.76). Catalysed by deoxyadenosine/deoxycytidine kinase: KFZ58_00115.
- Deoxyadenosine <=> Adenine. Deoxyadenosine + Orthophosphate <=> Adenine + 2-Deoxy-D-ribose 1-phosphate (R02557, EC 2.4.2.1). Catalysed by purine-nucleoside phosphorylase: KFZ58_09960; purine-nucleoside phosphorylase: deoD.

Modules complete in this genome:
- Adenine ribonucleotide biosynthesis, IMP => ADP,ATP (M00049)
- Guanine ribonucleotide biosynthesis, IMP => GDP,GTP (M00050)
- Pyrimidine ribonucleotide biosynthesis, UMP => UDP/UTP,CDP/CTP (M00052)
- Deoxyribonucleotide biosynthesis, ADP/GDP/CDP/UDP => dATP/dGTP/dCTP/dUTP (M00053)
